Latilactobacillus_curvatus_ELA214002__testmultiplegenomes.RAST.fbamodel (TheMEMOLab/SalmonMicrobialGenomeAtlas_SMGA): Reactions with no subsystem (part 1 of 2)
Organism: Latilactobacillus curvatus
198 reactions and 173 genes.

- NADH + H+ + 2-Demethylmenaquinone 8 -> NAD + 2-Demethylmenaquinol 8 in the cytosol_0. quinone reductase (EC 1.6.5.2, 1.6.5.3), encoded by Latilactobacillus_curvatus_ELA214002__testmultiplegenomes.RAST.CDS.915 or Latilactobacillus_curvatus_ELA214002__testmultiplegenomes.RAST.CDS.1943.
- L-Lactate + Ubiquinone-8 -> Pyruvate + Ubiquinol-8 in the cytosol_0. lactate oxidation (EC 1.1.2.3), encoded by Latilactobacillus_curvatus_ELA214002__testmultiplegenomes.RAST.CDS.1380.
- Pyruvate + UTP -> UDP + Phosphoenolpyruvate + H+ in the cytosol_0. UTP pyruvate 2 O phosphotransferase (EC 2.7.1.40), encoded by Latilactobacillus_curvatus_ELA214002__testmultiplegenomes.RAST.CDS.173.
- Pyruvate + CTP -> Phosphoenolpyruvate + H+ + CDP in the cytosol_0. CTP pyruvate 2 O phosphotransferase (EC 2.7.1.40), encoded by Latilactobacillus_curvatus_ELA214002__testmultiplegenomes.RAST.CDS.173.
- D-Arabinose + Pyruvate -> KDO in the cytosol_0. 3 deoxy D manno octulosonate D arabinose lyase pyruvate forming (EC 4.1.2.23), encoded by unknown gene.
- Citrate -> Acetate + Oxaloacetate in the cytosol_0. citrate oxaloacetate lyase forming acetate from the pro S carboxymethyl group of citrate (EC 4.1.3.6), encoded by Latilactobacillus_curvatus_ELA214002__testmultiplegenomes.RAST.CDS.512 or Latilactobacillus_curvatus_ELA214002__testmultiplegenomes.RAST.CDS.511 or Latilactobacillus_curvatus_ELA214002__testmultiplegenomes.RAST.CDS.513.
- NAD + Dihydrolipoamide <-> NADH + H+ + Lipoamide in the cytosol_0. Dihydrolipoamide:NAD+ oxidoreductase (EC 1.8.1.4), encoded by Latilactobacillus_curvatus_ELA214002__testmultiplegenomes.RAST.CDS.1029.
- 2 H+ + 2 Reducedferredoxin <-> 2 Oxidizedferredoxin + H2 in the cytosol_0. hydrogen ferredoxin oxidoreductase (EC 1.12.7.2, 1.12.99.-), encoded by (Latilactobacillus_curvatus_ELA214002__testmultiplegenomes.RAST.CDS.452 or Latilactobacillus_curvatus_ELA214002__testmultiplegenomes.RAST.CDS.1530) or Latilactobacillus_curvatus_ELA214002__testmultiplegenomes.RAST.CDS.98 or Latilactobacillus_curvatus_ELA214002__testmultiplegenomes.RAST.CDS.97.
- -> DNA replication in the cytosol_0. DNA replication, encoded by Latilactobacillus_curvatus_ELA214002__testmultiplegenomes.RAST.CDS.1455 or (Latilactobacillus_curvatus_ELA214002__testmultiplegenomes.RAST.CDS.1635 and Latilactobacillus_curvatus_ELA214002__testmultiplegenomes.RAST.CDS.1638 and Latilactobacillus_curvatus_ELA214002__testmultiplegenomes.RAST.CDS.796 and Latilactobacillus_curvatus_ELA214002__testmultiplegenomes.RAST.CDS.951 and Latilactobacillus_curvatus_ELA214002__testmultiplegenomes.RAST.CDS.484 and Latilactobacillus_curvatus_ELA214002__testmultiplegenomes.RAST.CDS.957 and Latilactobacillus_curvatus_ELA214002__testmultiplegenomes.RAST.CDS.167 and Latilactobacillus_curvatus_ELA214002__testmultiplegenomes.RAST.CDS.1639 and Latilactobacillus_curvatus_ELA214002__testmultiplegenomes.RAST.CDS.156 and Latilactobacillus_curvatus_ELA214002__testmultiplegenomes.RAST.CDS.1641 and Latilactobacillus_curvatus_ELA214002__testmultiplegenomes.RAST.CDS.133 and Latilactobacillus_curvatus_ELA214002__testmultiplegenomes.RAST.CDS.1015 and Latilactobacillus_curvatus_ELA214002__testmultiplegenomes.RAST.CDS.166 and Latilactobacillus_curvatus_ELA214002__testmultiplegenomes.RAST.CDS.175 and Latilactobacillus_curvatus_ELA214002__testmultiplegenomes.RAST.CDS.1634 and Latilactobacillus_curvatus_ELA214002__testmultiplegenomes.RAST.CDS.504) or Latilactobacillus_curvatus_ELA214002__testmultiplegenomes.RAST.CDS.1708.
- 0.135407 GTP + 0.00280616 FMN + 0.184355 L-Proline + 0.00280616 UDP-N-acetylglucosamine + 0.427934 L-Alanine + 0.00280616 Co2+ + 0.0311453 Phosphatidylglycerol dioctadecanoyl + 0.00280616 10-Formyltetrahydrofolate + 0.00280616 Cu2+ + RNA transcription + 0.00280616 5-Methyltetrahydrofolate + 0.00280616 BIOT + 0.00280616 GSH + 0.00280616 FAD + 0.375389 L-Leucine + 0.241799 L-Isoleucine + 0.00280616 Fe2+ + 0.00280616 Siroheme + 0.219088 L-Glutamate + 0.120677 L-Tyrosine + DNA replication + 0.50987 Glycine + 0.00280616 NAD + 0.00280616 Riboflavin + 0.0185214 TTP + 0.00280616 Putrescine + 0.0135225 dGTP + 0.00280616 Sulfate + 0.00280616 Mg + 0.00280616 Calomide + 0.00280616 Ubiquinone-8 + 0.285438 L-Lysine + 0.00280616 Tetrahydrofolate + 0.0135225 dCTP + 0.00280616 ACP + Protein biosynthesis + 35.5403 H2O + 0.00280616 S-Adenosyl-L-methionine + 0.0250106 Bactoprenyl diphosphate + 0.00280616 K+ + 0.00280616 Spermidine + 0.0761465 L-Cysteine + 0.200831 L-Aspartate + 0.00280616 Heme + 0.0841036 CTP + 0.00280616 Cl- + 0.0185214 dATP + 0.0908319 UTP + 0.00280616 Pyridoxal phosphate + 0.0311453 phosphatidylethanolamine dioctadecanoyl + 0.211073 L-Threonine + 0.246697 L-Arginine + 0.0250106 Peptidoglycan polymer (n subunits) + 40.1102 ATP + 0.00280616 Mn2+ + 0.200831 L-Asparagine + 0.00280616 2-Demethylmenaquinone 8 + 0.00280616 Zn2+ + 0.0792636 L-Histidine + 0.219088 L-Glutamine + 0.0311453 Stearoylcardiolipin (B. subtilis) + 0.127801 L-Methionine + 0.154519 L-Phenylalanine + 0.00280616 fe3 + 0.00280616 Menaquinone 8 + 0.00280616 NADP + 0.00280616 TPP + 0.0472019 L-Tryptophan + 0.00280616 CoA + 0.0250106 core oligosaccharide lipid A + 0.179456 L-Serine + 0.00280616 Ca2+ + 0.352233 L-Valine -> 0.0250106 Peptidoglycan polymer (n-1 subunits) + 39.9972 Phosphate + 40 ADP + Biomass + 0.00280616 Dimethylbenzimidazole + 40 H+ + 0.00280616 Cobinamide + 0.484606 PPi + 0.00280616 apo-ACP in the cytosol_0. GramNegativeBiomass auto biomass, no gene assigned.
- Undecaprenyl-diphospho-N-acetylmuramoyl--N-acetylglucosamine-L-ala-D-glu-meso-2-6-diaminopimeloyl-D-ala-D-ala + Peptidoglycan polymer (n-1 subunits) <-> Bactoprenyl diphosphate + Peptidoglycan polymer (n subunits) in the cytosol_0. Peptidoglycan subunit synthesis, encoded by Latilactobacillus_curvatus_ELA214002__testmultiplegenomes.RAST.CDS.1569 or Latilactobacillus_curvatus_ELA214002__testmultiplegenomes.RAST.CDS.333 or Latilactobacillus_curvatus_ELA214002__testmultiplegenomes.RAST.CDS.62.
- H2O + gly-asp-L <-> Glycine + L-Aspartate in the cytosol_0. aminopeptidase (EC 3.4.13.18), encoded by Latilactobacillus_curvatus_ELA214002__testmultiplegenomes.RAST.CDS.1685.
- H2O + Gly-Phe <-> Glycine + L-Phenylalanine in the cytosol_0. Gly-Phe aminopeptidase (EC 3.4.11.2), encoded by Latilactobacillus_curvatus_ELA214002__testmultiplegenomes.RAST.CDS.1685.
- H2O + L-alanylglycine <-> Glycine + L-Alanine in the cytosol_0. aminopeptidase (EC 3.4.13.18), encoded by Latilactobacillus_curvatus_ELA214002__testmultiplegenomes.RAST.CDS.1685.
- H2O + Gly-Tyr <-> Glycine + L-Tyrosine in the cytosol_0. Gly-Try aminopeptidase (EC 3.4.11.2), encoded by Latilactobacillus_curvatus_ELA214002__testmultiplegenomes.RAST.CDS.1685.
- H2O + Gly-Gln <-> Glycine + L-Glutamine in the cytosol_0. aminopeptidase (EC 3.4.13.18), encoded by Latilactobacillus_curvatus_ELA214002__testmultiplegenomes.RAST.CDS.1685.
- H2O + Gly-Cys <-> Glycine + L-Cysteine in the cytosol_0. Gly-Cys aminopeptidase (EC 3.4.11.2), encoded by Latilactobacillus_curvatus_ELA214002__testmultiplegenomes.RAST.CDS.1685.
- H2O + gly-glu-L <-> L-Glutamate + Glycine in the cytosol_0. methionyl aminopeptidase, encoded by Latilactobacillus_curvatus_ELA214002__testmultiplegenomes.RAST.CDS.1685.
- ATP + L-Glutamate + 10-Formyltetrahydrofolate -> ADP + Phosphate + H+ + 10-Formyl-THF-L-glutamate in the cytosol_0. 10-Formyltetrahydrofolate:L-glutamate ligase (ADP-forming) (EC 6.3.2.12, 6.3.2.17), encoded by Latilactobacillus_curvatus_ELA214002__testmultiplegenomes.RAST.CDS.1290 and Latilactobacillus_curvatus_ELA214002__testmultiplegenomes.RAST.CDS.1290.
- H2O + ala-L-glu-L <-> L-Glutamate + L-Alanine in the cytosol_0. methionyl aminopeptidase, encoded by Latilactobacillus_curvatus_ELA214002__testmultiplegenomes.RAST.CDS.1685.
- H2O + ala-L-Thr-L <-> L-Alanine + L-Threonine in the cytosol_0. methionyl aminopeptidase, encoded by Latilactobacillus_curvatus_ELA214002__testmultiplegenomes.RAST.CDS.1685.
- H2O + Ala-Gln <-> L-Alanine + L-Glutamine in the cytosol_0. aminopeptidase (EC 3.4.13.18), encoded by Latilactobacillus_curvatus_ELA214002__testmultiplegenomes.RAST.CDS.1685.
- H2O + ala-L-asp-L <-> L-Alanine + L-Aspartate in the cytosol_0. aminopeptidase (EC 3.4.13.18), encoded by Latilactobacillus_curvatus_ELA214002__testmultiplegenomes.RAST.CDS.1685.
- H2O + Ala-His <-> L-Alanine + L-Histidine in the cytosol_0. aminopeptidase (EC 3.4.13.18), encoded by Latilactobacillus_curvatus_ELA214002__testmultiplegenomes.RAST.CDS.1685.
- H2O + H+ + met-L-ala-L <-> L-Alanine + L-Methionine in the cytosol_0. methionyl aminopeptidase, encoded by Latilactobacillus_curvatus_ELA214002__testmultiplegenomes.RAST.CDS.1685.
- H2O + L-Methionine + trdox <-> trdrd + L-Methionine (R)-S-oxide in the cytosol_0. L methionine thioredoxin disulfide S oxidoreductase L methionine R S oxide forming (EC 1.8.4.14), encoded by Latilactobacillus_curvatus_ELA214002__testmultiplegenomes.RAST.CDS.1311.
- H2O + trdox + Peptide-L-methionine <-> trdrd + Peptide-L-methionine (R)-S-oxide in the cytosol_0. peptide-methionine:thioredoxin-disulfide S-oxidoreductase (EC 1.8.4.12), encoded by Latilactobacillus_curvatus_ELA214002__testmultiplegenomes.RAST.CDS.1274.
- H2O + Gly-Met <-> Glycine + L-Methionine in the cytosol_0. aminopeptidase (EC 3.4.13.18), encoded by Latilactobacillus_curvatus_ELA214002__testmultiplegenomes.RAST.CDS.1685.
- H2O + Gly-Leu <-> Glycine + L-Leucine in the cytosol_0. Gly-Leu aminopeptidase (EC 3.4.11.2), encoded by Latilactobacillus_curvatus_ELA214002__testmultiplegenomes.RAST.CDS.1685.
- H2O + gly-asn-L <-> Glycine + L-Asparagine in the cytosol_0. methionyl aminopeptidase, encoded by Latilactobacillus_curvatus_ELA214002__testmultiplegenomes.RAST.CDS.1685.
- H2O + 1-Acyl-sn-glycero-3-phosphoethanolamine hexadec-9-enoyl <-> H+ + Glycerophosphoethanolamine + hexadecenoate in the cytosol_0. Lysophospholipase L1 (2-acylglycerophosphoethanolamine, n-C16:1) (periplasm) (EC 3.1.1.5), encoded by Latilactobacillus_curvatus_ELA214002__testmultiplegenomes.RAST.CDS.1824 or Latilactobacillus_curvatus_ELA214002__testmultiplegenomes.RAST.CDS.1825.
- H2O + 2-Acyl-sn-glycero-3-phosphoethanolamine dodecanoyl <-> H+ + Glycerophosphoethanolamine + ddca in the cytosol_0. Lysophospholipase L2 (2-acylglycerophosphoethanolamine, n-C12:0) (EC 3.1.1.5), encoded by Latilactobacillus_curvatus_ELA214002__testmultiplegenomes.RAST.CDS.1824 or Latilactobacillus_curvatus_ELA214002__testmultiplegenomes.RAST.CDS.1825.
- H2O + 2-Acyl-sn-glycero-3-phosphoethanolamine (n-C16:0) <-> H+ + Palmitate + Glycerophosphoethanolamine in the cytosol_0. Lysophospholipase L2 (2-acylglycerophosphoethanolamine, n-C16:0) (EC 3.1.1.5), encoded by Latilactobacillus_curvatus_ELA214002__testmultiplegenomes.RAST.CDS.1825 or Latilactobacillus_curvatus_ELA214002__testmultiplegenomes.RAST.CDS.1824.
- H2O + 1-hexadecanoyl-sn-glycerol 3-phosphate <-> 2 H+ + Glycerol-3-phosphate + Palmitate in the cytosol_0. Lysophospholipase L1 (2-acylglycerophosphotidate, n-C16:0) (periplasm) (EC 3.1.1.5), encoded by Latilactobacillus_curvatus_ELA214002__testmultiplegenomes.RAST.CDS.1825 or Latilactobacillus_curvatus_ELA214002__testmultiplegenomes.RAST.CDS.1824.
- Glycerol-3-phosphate + Menaquinone 8 -> Glycerone-phosphate + Menaquinol 8 in the cytosol_0. glycerol-3-phosphate dehydrogenase (menaquinone-8) (EC 1.1.99.5), encoded by Latilactobacillus_curvatus_ELA214002__testmultiplegenomes.RAST.CDS.449.
- Glycerol-3-phosphate + CDP-1,2-diisopentadecanoylglycerol <-> CMP + Diisopentadecanoylphosphatidylglycerophosphate in the cytosol_0. isopentadecanoyl-CDPdiacylglycerol:sn-glycerol-3-phosphate 3-phosphatidyltransferase (EC 2.7.8.5), encoded by Latilactobacillus_curvatus_ELA214002__testmultiplegenomes.RAST.CDS.421.
- H2O + 2-dodecanoyl-sn-glycerol 3-phosphate <-> 2 H+ + Glycerol-3-phosphate + ddca in the cytosol_0. Lysophospholipase L2 (2-acylglycerophosphotidate, n-C12:0) (EC 3.1.1.5), encoded by Latilactobacillus_curvatus_ELA214002__testmultiplegenomes.RAST.CDS.1824 or Latilactobacillus_curvatus_ELA214002__testmultiplegenomes.RAST.CDS.1825.
- H2O + 1-dodecanoyl-sn-glycerol 3-phosphate <-> H+ + Glycerol-3-phosphate + ddca in the cytosol_0. Lysophospholipase L1 (2-acylglycerophosphotidate, n-C12:0) (periplasm) (EC 3.1.1.5), encoded by Latilactobacillus_curvatus_ELA214002__testmultiplegenomes.RAST.CDS.1825 or Latilactobacillus_curvatus_ELA214002__testmultiplegenomes.RAST.CDS.1824.
- H2O + 2-octadec-11-enoyl-sn-glycerol 3-phosphate <-> 2 H+ + Glycerol-3-phosphate + octadecenoate in the cytosol_0. Lysophospholipase L2 (2-acylglycerophosphotidate, n-C18:1) (EC 3.1.1.5), encoded by Latilactobacillus_curvatus_ELA214002__testmultiplegenomes.RAST.CDS.1825 or Latilactobacillus_curvatus_ELA214002__testmultiplegenomes.RAST.CDS.1824.
- H2O + 1-octadec-11-enoyl-sn-glycerol 3-phosphate <-> 2 H+ + Glycerol-3-phosphate + octadecenoate in the cytosol_0. Lysophospholipase L1 (2-acylglycerophosphotidate, n-C18:1) (periplasm) (EC 3.1.1.5), encoded by Latilactobacillus_curvatus_ELA214002__testmultiplegenomes.RAST.CDS.1824 or Latilactobacillus_curvatus_ELA214002__testmultiplegenomes.RAST.CDS.1825.
- Glycerol-3-phosphate + CDP-1,2-dianteisopentadecanoylglycerol <-> CMP + Dianteisopentadecanoylphosphatidylglycerophosphate in the cytosol_0. anteisopentadecanoyl-CDPdiacylglycerol:sn-glycerol-3-phosphate 3-phosphatidyltransferase (EC 2.7.8.5), encoded by Latilactobacillus_curvatus_ELA214002__testmultiplegenomes.RAST.CDS.421.
- Glycerol-3-phosphate + CDP-1,2-dihexadecanoylglycerol <-> CMP + Phosphatidylglycerophosphate dihexadecanoyl in the cytosol_0. Phosphatidylglycerol synthase (n-C16:0) (EC 2.7.8.5), encoded by Latilactobacillus_curvatus_ELA214002__testmultiplegenomes.RAST.CDS.421.
- Glycerol-3-phosphate + CDP-1,2-dioctadec-11-enoylglycerol <-> CMP + Phosphatidylglycerophosphate dioctadec-11-enoyl in the cytosol_0. Phosphatidylglycerol synthase (n-C18:1) (EC 2.7.8.5), encoded by Latilactobacillus_curvatus_ELA214002__testmultiplegenomes.RAST.CDS.421.
- H2O + 2-octadecanoyl-sn-glycerol 3-phosphate <-> 2 H+ + Glycerol-3-phosphate + ocdca in the cytosol_0. Lysophospholipase L2 (2-acylglycerophosphotidate, n-C18:0) (EC 3.1.1.5), encoded by Latilactobacillus_curvatus_ELA214002__testmultiplegenomes.RAST.CDS.1824 or Latilactobacillus_curvatus_ELA214002__testmultiplegenomes.RAST.CDS.1825.
- H2O + 1-octadecanoyl-sn-glycerol 3-phosphate <-> H+ + Glycerol-3-phosphate + ocdca in the cytosol_0. Lysophospholipase L1 (2-acylglycerophosphotidate, n-C18:0) (periplasm) (EC 3.1.1.5), encoded by Latilactobacillus_curvatus_ELA214002__testmultiplegenomes.RAST.CDS.1824 or Latilactobacillus_curvatus_ELA214002__testmultiplegenomes.RAST.CDS.1825.
- Glycerol-3-phosphate + CDP-1,2-diisohexadecanoylglycerol <-> CMP + Diisohexadecanoylphosphatidylglycerophosphate in the cytosol_0. isohexadecanoyl-CDPdiacylglycerol:sn-glycerol-3-phosphate 3-phosphatidyltransferase (EC 2.7.8.5), encoded by Latilactobacillus_curvatus_ELA214002__testmultiplegenomes.RAST.CDS.421.
- H2O + 2-hexadec-9-enoyl-sn-glycerol 3-phosphate <-> 2 H+ + Glycerol-3-phosphate + hexadecenoate in the cytosol_0. Lysophospholipase L2 (2-acylglycerophosphotidate, n-C16:1) (EC 3.1.1.5), encoded by Latilactobacillus_curvatus_ELA214002__testmultiplegenomes.RAST.CDS.1825 or Latilactobacillus_curvatus_ELA214002__testmultiplegenomes.RAST.CDS.1824.
- Glycerol-3-phosphate + Dodecanoyl-ACP -> ACP + 1-dodecanoyl-sn-glycerol 3-phosphate in the cytosol_0. glycerol-3-phosphate acyltransferase (C12:0) (EC 2.3.1.15), encoded by Latilactobacillus_curvatus_ELA214002__testmultiplegenomes.RAST.CDS.497.
- CoA + H+ + Octodecanoyl-ACP <-> strcoa + ACP in the cytosol_0. stearyl-ACP:[acyl-carrier-protein] transferase (EC 2.3.1.3), encoded by Latilactobacillus_curvatus_ELA214002__testmultiplegenomes.RAST.CDS.960.
- ATP + ACP + hexadecenoate -> PPi + AMP + 2 H+ + Hexadecenoyl-ACP in the cytosol_0. acyl-[acyl-carrier-protein] synthetase  (n-C16:1) (EC 6.2.1.20), encoded by Latilactobacillus_curvatus_ELA214002__testmultiplegenomes.RAST.CDS.497.
- ATP + ddca + ACP -> PPi + AMP + H+ + Dodecanoyl-ACP in the cytosol_0. laurate acyl carrier protein ligase (EC 6.2.1.20), encoded by Latilactobacillus_curvatus_ELA214002__testmultiplegenomes.RAST.CDS.497.
- Dodecanoyl-ACP + NADPH + Malonyl-acyl-carrierprotein- -> HMA + CO2 + ACP + NADP in the cytosol_0. 3-hydroxy-myristoyl-ACP synthesis, encoded by unknown gene.
- ATP + ACP + tetradecenoate -> PPi + AMP + 2 H+ + Tetradecenoyl-ACP in the cytosol_0. acyl-[acyl-carrier-protein] synthetase  (n-C14:1) (EC 6.2.1.20), encoded by Latilactobacillus_curvatus_ELA214002__testmultiplegenomes.RAST.CDS.497.
- 2 H+ + Glycerol-3-phosphate + Tetradecenoyl-ACP -> ACP + 1-tetradec-7-enoyl-sn-glycerol 3-phosphate in the cytosol_0. glycerol-3-phosphate acyltransferase (C14:1) (EC 2.3.1.15), encoded by Latilactobacillus_curvatus_ELA214002__testmultiplegenomes.RAST.CDS.497.
- Myristic acid + ACP + ATP -> H+ + Myristoyl-ACP + AMP + PPi in the cytosol_0. myristate acyl carrier protein ligase (EC 6.2.1.20), encoded by unknown gene.
- H2O + 1-tetradec-7-enoyl-sn-glycerol 3-phosphate -> 2 H+ + Glycerol-3-phosphate + tetradecenoate in the cytosol_0. Lysophospholipase L1 (2-acylglycerophosphotidate, n-C14:1) (periplasm) (EC 3.1.1.5), encoded by Latilactobacillus_curvatus_ELA214002__testmultiplegenomes.RAST.CDS.1825 or Latilactobacillus_curvatus_ELA214002__testmultiplegenomes.RAST.CDS.1824.
- Glycerol-3-phosphate + CDP-1,2-dioctadecanoylglycerol <-> CMP + Phosphatidylglycerophosphate dioctadecanoyl in the cytosol_0. Phosphatidylglycerol synthase (n-C18:0) (EC 2.7.8.5), encoded by Latilactobacillus_curvatus_ELA214002__testmultiplegenomes.RAST.CDS.421.
- Phosphatidylglycerophosphate dioctadecanoyl + H2O -> H+ + Phosphatidylglycerol dioctadecanoyl + Phosphate in the cytosol_0. phosphatidylglycerol phosphate phosphatase (n-C18:0) (EC 3.1.3.27), encoded by unknown gene.
- 2 Phosphatidylglycerol dioctadecanoyl -> Stearoylcardiolipin (B. subtilis) + Glycerol in the cytosol_0. stearoyl-cardiolipin synthase, encoded by unknown gene.
- H2O + 2-hexadecanoyl-sn-glycerol 3-phosphate <-> 2 H+ + Glycerol-3-phosphate + Palmitate in the cytosol_0. Lysophospholipase L2 (2-acylglycerophosphotidate, n-C16:0) (EC 3.1.1.5), encoded by Latilactobacillus_curvatus_ELA214002__testmultiplegenomes.RAST.CDS.1824 or Latilactobacillus_curvatus_ELA214002__testmultiplegenomes.RAST.CDS.1825.
- Glycerol-3-phosphate + CDP-1,2-ditetradec-7-enoylglycerol <-> CMP + Phosphatidylglycerophosphate ditetradec-7-enoyl in the cytosol_0. Phosphatidylglycerol synthase (n-C14:1) (EC 2.7.8.5), encoded by Latilactobacillus_curvatus_ELA214002__testmultiplegenomes.RAST.CDS.421.
- H2O + 2-tetradecanoyl-sn-glycerol 3-phosphate <-> 2 H+ + Glycerol-3-phosphate + Myristic acid in the cytosol_0. Lysophospholipase L2 (2-acylglycerophosphotidate, n-C14:0) (EC 3.1.1.5), encoded by Latilactobacillus_curvatus_ELA214002__testmultiplegenomes.RAST.CDS.1824 or Latilactobacillus_curvatus_ELA214002__testmultiplegenomes.RAST.CDS.1825.
- H2O + Glycerophosphoserine <-> L-Serine + H+ + Glycerol-3-phosphate in the cytosol_0. Glycerophosphodiester phosphodiesterase (Glycerophosphoserine) (EC 3.1.4.46), encoded by Latilactobacillus_curvatus_ELA214002__testmultiplegenomes.RAST.CDS.312 or Latilactobacillus_curvatus_ELA214002__testmultiplegenomes.RAST.CDS.347 or Latilactobacillus_curvatus_ELA214002__testmultiplegenomes.RAST.CDS.1560.
- L-Serine + CDP-1,2-dioctadecanoylglycerol -> 2 H+ + phosphatidylserine dioctadecanoyl + CMP in the cytosol_0. Phosphatidylserine syntase (n-C18:0) (EC 2.7.8.8), encoded by unknown gene.
- phosphatidylserine dioctadecanoyl + 2 H+ -> phosphatidylethanolamine dioctadecanoyl + CO2 in the cytosol_0. Phosphatidylserine decarboxylase (n-C18:0) (EC 4.1.1.65), encoded by unknown gene.
- Glycerol-3-phosphate + CDP-1,2-dianteisoheptadecanoylglycerol <-> CMP + Dianteisoheptadecanoylphosphatidylglycerophosphate in the cytosol_0. anteisoheptadecanoyl-CDPdiacylglycerol:sn-glycerol-3-phosphate 3-phosphatidyltransferase (EC 2.7.8.5), encoded by Latilactobacillus_curvatus_ELA214002__testmultiplegenomes.RAST.CDS.421.
- Glycerol-3-phosphate + CDP-1,2-ditetradecanoylglycerol <-> CMP + Phosphatidylglycerophosphate ditetradecanoyl in the cytosol_0. Phosphatidylglycerol synthase (n-C14:0) (EC 2.7.8.5), encoded by Latilactobacillus_curvatus_ELA214002__testmultiplegenomes.RAST.CDS.421.
- Glycerol-3-phosphate + CDP-1,2-diisoheptadecanoylglycerol <-> CMP + Diisoheptadecanoylphosphatidylglycerophosphate in the cytosol_0. isoheptadecanoyl-CDPdiacylglycerol:sn-glycerol-3-phosphate 3-phosphatidyltransferase (EC 2.7.8.5), encoded by Latilactobacillus_curvatus_ELA214002__testmultiplegenomes.RAST.CDS.421.
- 2 H+ + Glycerol-3-phosphate + Palmitoyl-ACP -> ACP + 1-hexadecanoyl-sn-glycerol 3-phosphate in the cytosol_0. glycerol-3-phosphate acyltransferase (C16:0) (EC 2.3.1.15), encoded by Latilactobacillus_curvatus_ELA214002__testmultiplegenomes.RAST.CDS.497.
- H2O + 1-hexadec-9-enoyl-sn-glycerol 3-phosphate <-> 2 H+ + Glycerol-3-phosphate + hexadecenoate in the cytosol_0. Lysophospholipase L1 (2-acylglycerophosphotidate, n-C16:1) (periplasm) (EC 3.1.1.5), encoded by Latilactobacillus_curvatus_ELA214002__testmultiplegenomes.RAST.CDS.1824 or Latilactobacillus_curvatus_ELA214002__testmultiplegenomes.RAST.CDS.1825.
- Glycerol-3-phosphate + CDP-1,2-diisotetradecanoylglycerol <-> CMP + Diisotetradecanoylphosphatidylglycerophosphate in the cytosol_0. isotetradecanoyl-CDPdiacylglycerol:sn-glycerol-3-phosphate 3-phosphatidyltransferase (EC 2.7.8.5), encoded by Latilactobacillus_curvatus_ELA214002__testmultiplegenomes.RAST.CDS.421.
- H2O + 1-tetradecanoyl-sn-glycerol 3-phosphate <-> H+ + Glycerol-3-phosphate + Myristic acid in the cytosol_0. Lysophospholipase L1 (2-acylglycerophosphotidate, n-C14:0) (periplasm) (EC 3.1.1.5), encoded by Latilactobacillus_curvatus_ELA214002__testmultiplegenomes.RAST.CDS.1824 or Latilactobacillus_curvatus_ELA214002__testmultiplegenomes.RAST.CDS.1825.
- Glycerol-3-phosphate + CDP-1,2-didodecanoylglycerol <-> CMP + Phosphatidylglycerophosphate didodecanoyl in the cytosol_0. Phosphatidylglycerol synthase (n-C12:0) (EC 2.7.8.5), encoded by Latilactobacillus_curvatus_ELA214002__testmultiplegenomes.RAST.CDS.421.
- Glycerol-3-phosphate + CDP-1,2-dihexadec-9-enoylglycerol <-> CMP + Phosphatidylglycerophosphate dihexadec-9-enoyl in the cytosol_0. Phosphatidylglycerol synthase (n-C16:1) (EC 2.7.8.5), encoded by Latilactobacillus_curvatus_ELA214002__testmultiplegenomes.RAST.CDS.421.
- H2O + 2-Acyl-sn-glycero-3-phosphoethanolamine tetradecanoyl <-> H+ + Glycerophosphoethanolamine + Myristic acid in the cytosol_0. Lysophospholipase L2 (2-acylglycerophosphoethanolamine, n-C14:0) (EC 3.1.1.5), encoded by Latilactobacillus_curvatus_ELA214002__testmultiplegenomes.RAST.CDS.1825 or Latilactobacillus_curvatus_ELA214002__testmultiplegenomes.RAST.CDS.1824.
- H2O + 2-Acyl-sn-glycero-3-phosphoethanolamine octadec-11-enoyl <-> H+ + Glycerophosphoethanolamine + octadecenoate in the cytosol_0. Lysophospholipase L2 (2-acylglycerophosphoethanolamine, n-C18:1) (EC 3.1.1.5), encoded by Latilactobacillus_curvatus_ELA214002__testmultiplegenomes.RAST.CDS.1824 or Latilactobacillus_curvatus_ELA214002__testmultiplegenomes.RAST.CDS.1825.
- H2O + 2-Acyl-sn-glycero-3-phosphoethanolamine (n-C18:0) <-> H+ + Glycerophosphoethanolamine + ocdca in the cytosol_0. Lysophospholipase L2 (2-acylglycerophosphoethanolamine, n-C18:0) (EC 3.1.1.5), encoded by Latilactobacillus_curvatus_ELA214002__testmultiplegenomes.RAST.CDS.1824 or Latilactobacillus_curvatus_ELA214002__testmultiplegenomes.RAST.CDS.1825.
- H2O + 1-Acyl-sn-glycero-3-phosphoethanolamine tetradecanoyl <-> H+ + Glycerophosphoethanolamine + Myristic acid in the cytosol_0. Lysophospholipase L1 (2-acylglycerophosphoethanolamine, n-C14:0) (periplasm) (EC 3.1.1.5), encoded by Latilactobacillus_curvatus_ELA214002__testmultiplegenomes.RAST.CDS.1824 or Latilactobacillus_curvatus_ELA214002__testmultiplegenomes.RAST.CDS.1825.
- H2O + 1-Acyl-sn-glycero-3-phosphoethanolamine dodecanoyl <-> H+ + Glycerophosphoethanolamine + ddca in the cytosol_0. Lysophospholipase L1 (2-acylglycerophosphoethanolamine, n-C12:0) (periplasm) (EC 3.1.1.5), encoded by Latilactobacillus_curvatus_ELA214002__testmultiplegenomes.RAST.CDS.1825 or Latilactobacillus_curvatus_ELA214002__testmultiplegenomes.RAST.CDS.1824.
- H2O + 1-Acyl-sn-glycero-3-phosphoethanolamine hexadecanoyl <-> H+ + Palmitate + Glycerophosphoethanolamine in the cytosol_0. Lysophospholipase L1 (2-acylglycerophosphoethanolamine, n-C16:0) (periplasm) (EC 3.1.1.5), encoded by Latilactobacillus_curvatus_ELA214002__testmultiplegenomes.RAST.CDS.1824 or Latilactobacillus_curvatus_ELA214002__testmultiplegenomes.RAST.CDS.1825.
- H2O + 1-Acyl-sn-glycero-3-phosphoglycerol hexadecanoyl <-> H+ + Palmitate + Glycerophosphoglycerol in the cytosol_0. Lysophospholipase L1 (2-acylglycerophosphoglycerol, n-C16:0) (periplasm) (EC 3.1.1.5), encoded by Latilactobacillus_curvatus_ELA214002__testmultiplegenomes.RAST.CDS.1825 or Latilactobacillus_curvatus_ELA214002__testmultiplegenomes.RAST.CDS.1824.
- H2O + 2-Acyl-sn-glycero-3-phosphoglycerol hexadecanoyl <-> H+ + Palmitate + Glycerophosphoglycerol in the cytosol_0. Lysophospholipase L2 (2-acylglycerophosphoglycerol, n-C16:0) (EC 3.1.1.5), encoded by Latilactobacillus_curvatus_ELA214002__testmultiplegenomes.RAST.CDS.1825 or Latilactobacillus_curvatus_ELA214002__testmultiplegenomes.RAST.CDS.1824.
- H2O + Glycerophosphoglycerol -> H+ + Glycerol-3-phosphate + Glycerol in the cytosol_0. Glycerophosphodiester phosphodiesterase (Glycerophosphoglycerol) (EC 3.1.4.46), encoded by Latilactobacillus_curvatus_ELA214002__testmultiplegenomes.RAST.CDS.347 or Latilactobacillus_curvatus_ELA214002__testmultiplegenomes.RAST.CDS.1560 or Latilactobacillus_curvatus_ELA214002__testmultiplegenomes.RAST.CDS.312.
- H2O + 1-Acyl-sn-glycero-3-phosphoglycerol hexadec-9-enoyl <-> H+ + Glycerophosphoglycerol + hexadecenoate in the cytosol_0. Lysophospholipase L1 (2-acylglycerophosphoglycerol, n-C16:1) (periplasm) (EC 3.1.1.5), encoded by Latilactobacillus_curvatus_ELA214002__testmultiplegenomes.RAST.CDS.1825 or Latilactobacillus_curvatus_ELA214002__testmultiplegenomes.RAST.CDS.1824.
- H2O + 2-Acyl-sn-glycero-3-phosphoglycerol dodecanoyl <-> H+ + ddca + Glycerophosphoglycerol in the cytosol_0. Lysophospholipase L2 (2-acylglycerophosphoglycerol, n-C12:0) (EC 3.1.1.5), encoded by Latilactobacillus_curvatus_ELA214002__testmultiplegenomes.RAST.CDS.1825 or Latilactobacillus_curvatus_ELA214002__testmultiplegenomes.RAST.CDS.1824.
- H2O + 1-Acyl-sn-glycero-3-phosphoglycerol dodecanoyl <-> H+ + ddca + Glycerophosphoglycerol in the cytosol_0. Lysophospholipase L1 (2-acylglycerophosphoglycerol, n-C12:0) (periplasm) (EC 3.1.1.5), encoded by Latilactobacillus_curvatus_ELA214002__testmultiplegenomes.RAST.CDS.1825 or Latilactobacillus_curvatus_ELA214002__testmultiplegenomes.RAST.CDS.1824.
- H2O + 1-Acyl-sn-glycero-3-phosphoglycerol octadecanoyl <-> H+ + ocdca + Glycerophosphoglycerol in the cytosol_0. Lysophospholipase L1 (2-acylglycerophosphoglycerol, n-C18:0) (periplasm) (EC 3.1.1.5), encoded by Latilactobacillus_curvatus_ELA214002__testmultiplegenomes.RAST.CDS.1824 or Latilactobacillus_curvatus_ELA214002__testmultiplegenomes.RAST.CDS.1825.
- H2O + 2-Acyl-sn-glycero-3-phosphoglycerol octadecanoyl <-> H+ + ocdca + Glycerophosphoglycerol in the cytosol_0. Lysophospholipase L2 (2-acylglycerophosphoglycerol, n-C18:0) (EC 3.1.1.5), encoded by Latilactobacillus_curvatus_ELA214002__testmultiplegenomes.RAST.CDS.1824 or Latilactobacillus_curvatus_ELA214002__testmultiplegenomes.RAST.CDS.1825.
- H2O + 1-Acyl-sn-glycero-3-phosphoglycerol tetradec-7-enoyl <-> H+ + Glycerophosphoglycerol + tetradecenoate in the cytosol_0. Lysophospholipase L1 (2-acylglycerophosphoglycerol, n-C14:1) (periplasm) (EC 3.1.1.5), encoded by Latilactobacillus_curvatus_ELA214002__testmultiplegenomes.RAST.CDS.1824 or Latilactobacillus_curvatus_ELA214002__testmultiplegenomes.RAST.CDS.1825.
- H2O + 2-Acyl-sn-glycero-3-phosphoglycerol tetradecanoyl <-> H+ + Glycerophosphoglycerol + Myristic acid in the cytosol_0. Lysophospholipase L2 (2-acylglycerophosphoglycerol, n-C14:0) (EC 3.1.1.5), encoded by Latilactobacillus_curvatus_ELA214002__testmultiplegenomes.RAST.CDS.1825 or Latilactobacillus_curvatus_ELA214002__testmultiplegenomes.RAST.CDS.1824.
- H2O + 2-Acyl-sn-glycero-3-phosphoglycerol octadec-11-enoyl <-> H+ + Glycerophosphoglycerol + octadecenoate in the cytosol_0. Lysophospholipase L2 (2-acylglycerophosphoglycerol, n-C18:1) (EC 3.1.1.5), encoded by Latilactobacillus_curvatus_ELA214002__testmultiplegenomes.RAST.CDS.1825 or Latilactobacillus_curvatus_ELA214002__testmultiplegenomes.RAST.CDS.1824.
- H2O + 1-Acyl-sn-glycero-3-phosphoglycerol tetradecanoyl <-> H+ + Glycerophosphoglycerol + Myristic acid in the cytosol_0. Lysophospholipase L1 (2-acylglycerophosphoglycerol, n-C14:0) (periplasm) (EC 3.1.1.5), encoded by Latilactobacillus_curvatus_ELA214002__testmultiplegenomes.RAST.CDS.1825 or Latilactobacillus_curvatus_ELA214002__testmultiplegenomes.RAST.CDS.1824.
- H2O + 1-Acyl-sn-glycero-3-phosphoglycerol octadec-11-enoyl <-> H+ + Glycerophosphoglycerol + octadecenoate in the cytosol_0. Lysophospholipase L1 (2-acylglycerophosphoglycerol, n-C18:1) (periplasm) (EC 3.1.1.5), encoded by Latilactobacillus_curvatus_ELA214002__testmultiplegenomes.RAST.CDS.1824 or Latilactobacillus_curvatus_ELA214002__testmultiplegenomes.RAST.CDS.1825.
- H2O + 2-Acyl-sn-glycero-3-phosphoglycerol hexadec-9-enoyl <-> H+ + Glycerophosphoglycerol + hexadecenoate in the cytosol_0. Lysophospholipase L2 (2-acylglycerophosphoglycerol, n-C16:1) (EC 3.1.1.5), encoded by Latilactobacillus_curvatus_ELA214002__testmultiplegenomes.RAST.CDS.1825 or Latilactobacillus_curvatus_ELA214002__testmultiplegenomes.RAST.CDS.1824.
- H2O + 2-Acyl-sn-glycero-3-phosphoethanolamine hexadec-9-enoyl <-> H+ + Glycerophosphoethanolamine + hexadecenoate in the cytosol_0. Lysophospholipase L2 (2-acylglycerophosphoethanolamine, n-C16:1) (EC 3.1.1.5), encoded by Latilactobacillus_curvatus_ELA214002__testmultiplegenomes.RAST.CDS.1824 or Latilactobacillus_curvatus_ELA214002__testmultiplegenomes.RAST.CDS.1825.
- H2O + 1-Acyl-sn-glycero-3-phosphoethanolamine tetradec-7-enoyl <-> H+ + Glycerophosphoethanolamine + tetradecenoate in the cytosol_0. Lysophospholipase L1 (2-acylglycerophosphoethanolamine, n-C14:1) (periplasm) (EC 3.1.1.5), encoded by Latilactobacillus_curvatus_ELA214002__testmultiplegenomes.RAST.CDS.1825 or Latilactobacillus_curvatus_ELA214002__testmultiplegenomes.RAST.CDS.1824.
- ATP + 1,2-Diacyl-sn-glycerol ditetradec-7-enoyl -> ADP + 1,2-ditetradec-7-enoyl-sn-glycerol 3-phosphate in the cytosol_0. diacylglycerol kinase (n-C14:1) (EC 2.7.1.107), encoded by Latilactobacillus_curvatus_ELA214002__testmultiplegenomes.RAST.CDS.1714.
- CTP + 1,2-ditetradec-7-enoyl-sn-glycerol 3-phosphate -> PPi + H+ + CDP-1,2-ditetradec-7-enoylglycerol in the cytosol_0. CDP-diacylglycerol synthetase (n-C14:1) (EC 2.7.7.41), encoded by Latilactobacillus_curvatus_ELA214002__testmultiplegenomes.RAST.CDS.1458.
- ATP + 1,2-Dianteisoheptadecanoyl-sn-glycerol <-> ADP + 1,2-dianteisoheptadecanoyl-sn-glycerol 3-phosphate in the cytosol_0. anteisoheptadecanoyl-Diacylglycerol kinase (EC 2.7.1.107), encoded by Latilactobacillus_curvatus_ELA214002__testmultiplegenomes.RAST.CDS.1714.
- CTP + 1,2-dianteisoheptadecanoyl-sn-glycerol 3-phosphate -> PPi + H+ + CDP-1,2-dianteisoheptadecanoylglycerol in the cytosol_0. anteisoheptadecanoyl-phosphatidate cytidylyltransferase (EC 2.7.7.41), encoded by Latilactobacillus_curvatus_ELA214002__testmultiplegenomes.RAST.CDS.1458.
- H2O + ATP + Selenomethionine -> Phosphate + PPi + H+ + Se-Adenosylselenomethionine in the cytosol_0. ATP L selenomethione S adenosyltransferase (EC 2.5.1.6), encoded by Latilactobacillus_curvatus_ELA214002__testmultiplegenomes.RAST.CDS.438.
- NAD + TTP -> NADP + H+ + dTDP in the cytosol_0. NAD kinase (dTTP) (EC 2.7.1.23), encoded by Latilactobacillus_curvatus_ELA214002__testmultiplegenomes.RAST.CDS.1094.
- 24 UDP-N-acetylglucosamine + Palmitoyllipoteichoic acid (n=24), linked, unsubstituted <-> 24 UDP + Palmitoyllipoteichoic acid (n=24), linked, N-acetyl-D-glucosamine in the cytosol_0. palmitoyl-lipoteichoic acid synthesis (n=24), linked, N-acetylglucosamine substituted (EC 2.7.8.-), encoded by Latilactobacillus_curvatus_ELA214002__testmultiplegenomes.RAST.CDS.415.
- H2O + gly-pro-L -> Glycine + L-Proline in the cytosol_0. methionyl aminopeptidase, encoded by Latilactobacillus_curvatus_ELA214002__testmultiplegenomes.RAST.CDS.1685.
- ATP + 1,2-Diisopentadecanoyl-sn-glycerol <-> ADP + 1,2-diisopentadecanoyl-sn-glycerol 3-phosphate in the cytosol_0. isopentadecanoyl-Diacylglycerol kinase (EC 2.7.1.107), encoded by Latilactobacillus_curvatus_ELA214002__testmultiplegenomes.RAST.CDS.1714.
- CTP + 1,2-diisopentadecanoyl-sn-glycerol 3-phosphate -> PPi + H+ + CDP-1,2-diisopentadecanoylglycerol in the cytosol_0. isopentadecanoyl-phosphatidate cytidylyltransferase (EC 2.7.7.41), encoded by Latilactobacillus_curvatus_ELA214002__testmultiplegenomes.RAST.CDS.1458.